Pathway: Nitrogen cycle - Aromatoleum petrolei
KEGG pathway apet01310
Organism: Aromatoleum petrolei (Prokaryotes > Bacteria > Betaproteobacteria > Aromatoleum)
Genes are placed on KEGG's reference pathway by orthology. The organism may not use every step.
Class: Pathway map

[Denitrification, nitrate => nitrogen (module M00529, complete in this genome)]
1) Nitrate => Nitrite. Nitrite + Acceptor + H2O <=> Nitrate + Reduced acceptor (R00798, EC 1.7.99.-). Catalysed by nitrate reductase / nitrite oxidoreductase, alpha subunit: narG (ToN1_00830); nitrate reductase / nitrite oxidoreductase, beta subunit: narH (ToN1_00840); assimilatory nitrate reductase catalytic subunit: ToN1_33430; nitrate reductase gamma subunit: narI (ToN1_00860); nitrate reductase (cytochrome): napA (ToN1_27790); nitrate reductase (cytochrome), electron transfer subunit: napB (ToN1_27820).
* Alternative to step 1: Nitrate => Nitrite. 2 Ferrocytochrome + Nitrate <=> 2 Ferricytochrome + Nitrite + H2O (R03071, EC 1.9.6.1). Catalysed by nitrate reductase (cytochrome): napA.
2) Nitrite => Nitric oxide. Nitric oxide + H2O + Ferricytochrome c <=> Nitrite + Ferrocytochrome c + H+ (R00783, EC 1.7.2.1). Catalysed by nitrite reductase (NO-forming) / hydroxylamine reductase: nirS (ToN1_15170). Alternatively: Nitric oxide + H2O + Oxidized azurin <=> Nitrite + Reduced azurin + H+ (R00785, EC 1.7.2.1). Catalysed by nitrite reductase (NO-forming) / hydroxylamine reductase: nirS.
3) Nitric oxide => Nitrous oxide. 2 Nitric oxide + 2 Ferrocytochrome c + 2 H+ <=> Nitrous oxide + 2 Ferricytochrome c + H2O (R00294, EC 1.7.2.5). Catalysed by nitric oxide reductase subunit C: norC (ToN1_44250); nitric oxide reductase subunit B: norB (ToN1_44240).
4) Nitrous oxide => Nitrogen. Nitrogen + 2 Ferricytochrome c + H2O <=> Nitrous oxide + 2 Ferrocytochrome c + 2 H+ (R02804, EC 1.7.2.4). Catalysed by nitrous-oxide reductase: nosZ (ToN1_00920).

[Dissimilatory nitrate reduction, nitrate => ammonia (module M00530, partly present)]
1) Nitrate => Nitrite. Reaction R00798 (narG, narH, ToN1_33430, narI, napA, napB), as in step 1 of module M00529. Alternatively: Nitrate + Hydroquinone <=> Nitrite + Quinone + H2O (R09497, EC 1.7.5.1). Catalysed by nitrate reductase / nitrite oxidoreductase, alpha subunit: narG; nitrate reductase / nitrite oxidoreductase, beta subunit: narH; nitrate reductase gamma subunit: narI. Alternatively: Reaction R03071 (napA), as in the alternative to step 1 of module M00529.
2) Nitrite => Ammonia. Ammonia + 3 NAD+ + 2 H2O <=> Nitrite + 3 NADH + 3 H+ (R00787, EC 1.7.1.4). Catalysed by nitrite reductase [NAD(P)H] small subunit: nirD3 (ToN1_33400); nitrite reductase [NAD(P)H] large subunit: nirB (ToN1_33390).

[Modules complete in this genome]
* Denitrification, nitrate => nitrogen (M00529)
* Assimilatory nitrate reduction, nitrate => ammonia (M00531)
